Pathway: 2-Oxocarboxylic acid metabolism - Brucella abortus S19
KEGG pathway bmc01210
Organism: Brucella abortus S19 (Prokaryotes > Bacteria > Alphaproteobacteria > Brucella)
The steps and any description are KEGG's general ones. This genome's genes are matched to them by orthology.
Class: Pathway map

Valine/isoleucine biosynthesis, pyruvate => valine / 2-oxobutanoate => isoleucine (module M00019, complete in this genome)
Step 1: Pyruvate => (S)-2-Acetolactate. (S)-2-Acetolactate + CO2 <=> 2 Pyruvate (R00226, EC 2.2.1.6). Catalysed by acetolactate synthase I/II/III large subunit: BAbS19_I13160, BAbS19_II02750; acetolactate synthase I/III small subunit: BAbS19_I13150.
Step 2: (S)-2-Acetolactate <=> 3-Hydroxy-3-methyl-2-oxobutanoic acid (R05071, EC 1.1.1.86). Catalysed by ketol-acid reductoisomerase: BAbS19_I13070.
Step 3: 3-Hydroxy-3-methyl-2-oxobutanoic acid => (R)-2,3-Dihydroxy-3-methylbutanoate. (R)-2,3-Dihydroxy-3-methylbutanoate + NADP+ <=> 3-Hydroxy-3-methyl-2-oxobutanoic acid + NADPH + H+ (R04440, EC 1.1.1.86). Catalysed by ketol-acid reductoisomerase: BAbS19_I13070.
- Alternative to steps 2-3: (S)-2-Acetolactate => (R)-2,3-Dihydroxy-3-methylbutanoate. (R)-2,3-Dihydroxy-3-methylbutanoate + NADP+ <=> (S)-2-Acetolactate + NADPH + H+ (R04439, EC 1.1.1.86). Catalysed by ketol-acid reductoisomerase: BAbS19_I13070.
Step 4: (R)-2,3-Dihydroxy-3-methylbutanoate => 3-Methyl-2-oxobutanoic acid. (R)-2,3-Dihydroxy-3-methylbutanoate <=> 3-Methyl-2-oxobutanoic acid + H2O (R04441, EC 4.2.1.9). Catalysed by dihydroxy-acid dehydratase: BAbS19_I00910.
Step 5: 3-Methyl-2-oxobutanoic acid <=> L-Valine. L-Valine + 2-Oxoglutarate <=> 3-Methyl-2-oxobutanoic acid + L-Glutamate (R01214, EC 2.6.1.42). Catalysed by branched-chain amino acid aminotransferase: BAbS19_II05380.
Step 6: New starting compound: 2-Oxobutanoate => (S)-2-Aceto-2-hydroxybutanoate. Pyruvate + 2-Oxobutanoate <=> (S)-2-Aceto-2-hydroxybutanoate + CO2 (R08648, EC 2.2.1.6). Catalysed by acetolactate synthase I/II/III large subunit: BAbS19_I13160, BAbS19_II02750; acetolactate synthase I/III small subunit: BAbS19_I13150.
Step 7: (S)-2-Aceto-2-hydroxybutanoate <=> (R)-3-Hydroxy-3-methyl-2-oxopentanoate (R05069, EC 1.1.1.86). Catalysed by ketol-acid reductoisomerase: BAbS19_I13070.
Step 8: (R)-3-Hydroxy-3-methyl-2-oxopentanoate => (R)-2,3-Dihydroxy-3-methylpentanoate. (R)-2,3-Dihydroxy-3-methylpentanoate + NADP+ <=> (R)-3-Hydroxy-3-methyl-2-oxopentanoate + NADPH + H+ (R05068, EC 1.1.1.86). Catalysed by ketol-acid reductoisomerase: BAbS19_I13070.
Step 9: (R)-2,3-Dihydroxy-3-methylpentanoate => (S)-3-Methyl-2-oxopentanoic acid. (R)-2,3-Dihydroxy-3-methylpentanoate <=> (S)-3-Methyl-2-oxopentanoic acid + H2O (R05070, EC 4.2.1.9). Catalysed by dihydroxy-acid dehydratase: BAbS19_I00910.
Step 10: (S)-3-Methyl-2-oxopentanoic acid <=> L-Isoleucine. L-Isoleucine + 2-Oxoglutarate <=> (S)-3-Methyl-2-oxopentanoic acid + L-Glutamate (R02199, EC 2.6.1.42). Catalysed by branched-chain amino acid aminotransferase: BAbS19_II05380.

Citrate cycle, first carbon oxidation, oxaloacetate => 2-oxoglutarate (module M00010, complete in this genome)
Step 1: Oxaloacetate + Acetyl-CoA => Citrate. Citrate + CoA <=> Acetyl-CoA + H2O + Oxaloacetate (R00351, EC 2.3.3.1). Catalysed by citrate synthase: BAbS19_I10880.
Step 2: Citrate => Isocitrate. Citrate <=> cis-Aconitate + H2O (R01325, EC 4.2.1.3). Catalysed by aconitate hydratase A / 2-methylisocitrate dehydratase: BAbS19_I00850. Then: Isocitrate <=> cis-Aconitate + H2O (R01900, EC 4.2.1.3). Catalysed by aconitate hydratase A / 2-methylisocitrate dehydratase: BAbS19_I00850. Alternatively: Citrate <=> Isocitrate (R01324, EC 4.2.1.3). Catalysed by aconitate hydratase A / 2-methylisocitrate dehydratase: BAbS19_I00850.
Step 3: Isocitrate => 2-Oxoglutarate. Isocitrate + NADP+ <=> Oxalosuccinate + NADPH + H+ (R01899, EC 1.1.1.42). Catalysed by isocitrate dehydrogenase: BAbS19_I11370. Then: Oxalosuccinate <=> 2-Oxoglutarate + CO2 (R00268, EC 1.1.1.42). Catalysed by isocitrate dehydrogenase: BAbS19_I11370. Alternatively: Isocitrate + NADP+ <=> 2-Oxoglutarate + CO2 + NADPH + H+ (R00267, EC 1.1.1.42). Catalysed by isocitrate dehydrogenase: BAbS19_I11370.

Ornithine biosynthesis, glutamate => ornithine (module M00028, complete in this genome)
Step 1: L-Glutamate => N-Acetyl-L-glutamate. Acetyl-CoA + L-Glutamate <=> CoA + N-Acetyl-L-glutamate (R00259, EC 2.3.1.1). Catalysed by glutamate N-acetyltransferase / amino-acid N-acetyltransferase: BAbS19_I18210.
Step 2: N-Acetyl-L-glutamate => N-Acetyl-L-glutamate 5-phosphate. ATP + N-Acetyl-L-glutamate <=> ADP + N-Acetyl-L-glutamate 5-phosphate (R02649, EC 2.7.2.8). Catalysed by acetylglutamate kinase: BAbS19_II09140.
Step 3: N-Acetyl-L-glutamate 5-phosphate => N-Acetyl-L-glutamate 5-semialdehyde. N-Acetyl-L-glutamate 5-semialdehyde + Orthophosphate + NADP+ <=> N-Acetyl-L-glutamate 5-phosphate + NADPH + H+ (R03443, EC 1.2.1.38). Catalysed by N-acetyl-gamma-glutamyl-phosphate reductase: BAbS19_I07560.
Step 4: N-Acetyl-L-glutamate 5-semialdehyde => N-Acetylornithine. N-Acetylornithine + 2-Oxoglutarate <=> N-Acetyl-L-glutamate 5-semialdehyde + L-Glutamate (R02283, EC 2.6.1.11). Catalysed by acetylornithine/N-succinyldiaminopimelate aminotransferase: BAbS19_I03010.
Step 5: N-Acetylornithine => L-Ornithine. N-Acetylornithine + L-Glutamate <=> L-Ornithine + N-Acetyl-L-glutamate (R02282, EC 2.3.1.35). Catalysed by glutamate N-acetyltransferase / amino-acid N-acetyltransferase: BAbS19_I18210.

Leucine biosynthesis, 2-oxoisovalerate => 2-oxoisocaproate (module M00432, complete in this genome)
Step 1: 3-Methyl-2-oxobutanoic acid + Acetyl-CoA => alpha-Isopropylmalate. alpha-Isopropylmalate + CoA <=> Acetyl-CoA + 3-Methyl-2-oxobutanoic acid + H2O (R01213, EC 2.3.3.13). Catalysed by 2-isopropylmalate synthase: BAbS19_I06540, BAbS19_I14800.
Step 2: alpha-Isopropylmalate => (2R,3S)-3-Isopropylmalate. alpha-Isopropylmalate <=> 2-Isopropylmaleate + H2O (R03968, EC 4.2.1.33). Catalysed by 3-isopropylmalate/(R)-2-methylmalate dehydratase large subunit: BAbS19_I17870; 3-isopropylmalate/(R)-2-methylmalate dehydratase small subunit: BAbS19_II03340. Then: (2R,3S)-3-Isopropylmalate <=> 2-Isopropylmaleate + H2O (R04001, EC 4.2.1.33). Catalysed by 3-isopropylmalate/(R)-2-methylmalate dehydratase large subunit: BAbS19_I17870; 3-isopropylmalate/(R)-2-methylmalate dehydratase small subunit: BAbS19_II03340.
Step 3: (2R,3S)-3-Isopropylmalate => 4-Methyl-2-oxopentanoate. (2R,3S)-3-Isopropylmalate + NAD+ <=> (2S)-2-Isopropyl-3-oxosuccinate + NADH + H+ (R04426, EC 1.1.1.85). Catalysed by 3-isopropylmalate dehydrogenase: BAbS19_II03270. Then: 4-Methyl-2-oxopentanoate + CO2 <=> (2S)-2-Isopropyl-3-oxosuccinate (R01652). Non-enzymatic.

Isoleucine biosynthesis, pyruvate => 2-oxobutanoate (module M00535, partly present)
Step 1: Pyruvate => (R)-2-Methylmalate. Reaction R07399. No gene is listed for this step.
Step 2: (R)-2-Methylmalate => 2-Methylmaleate. (R)-2-Methylmalate <=> 2-Methylmaleate + H2O (R03896, EC 4.2.1.35). Catalysed by 3-isopropylmalate/(R)-2-methylmalate dehydratase large subunit: BAbS19_I17870; 3-isopropylmalate/(R)-2-methylmalate dehydratase small subunit: BAbS19_II03340.
Step 3: 2-Methylmaleate => D-erythro-3-Methylmalate. 2-Methylmaleate + H2O <=> D-erythro-3-Methylmalate (R03898, EC 4.2.1.35). Catalysed by 3-isopropylmalate/(R)-2-methylmalate dehydratase large subunit: BAbS19_I17870; 3-isopropylmalate/(R)-2-methylmalate dehydratase small subunit: BAbS19_II03340.
Step 4: D-erythro-3-Methylmalate => 2-Oxobutanoate. 2-Oxobutanoate + CO2 + NADH + H+ <=> D-erythro-3-Methylmalate + NAD+ (R00994, EC 1.1.1.85). Catalysed by 3-isopropylmalate dehydrogenase: BAbS19_II03270.

Further reactions
- L-Aspartate => 4-Phospho-L-aspartate. ATP + L-Aspartate <=> ADP + 4-Phospho-L-aspartate (R00480, EC 2.7.2.4). Catalysed by aspartate kinase: BAbS19_I17540.
- 4-Phospho-L-aspartate => L-Aspartate 4-semialdehyde. L-Aspartate 4-semialdehyde + Orthophosphate + NADP+ <=> 4-Phospho-L-aspartate + NADPH + H+ (R02291, EC 1.2.1.11). Catalysed by aspartate-semialdehyde dehydrogenase: BAbS19_II03300.
- Links 2-Oxoglutarate + L-Phenylalanine and L-Glutamate + Phenylpyruvate. L-Phenylalanine + 2-Oxoglutarate <=> Phenylpyruvate + L-Glutamate (R00694, EC 2.6.1.1). Catalysed by aspartate aminotransferase: BAbS19_I14120.
- Links 2-Oxoglutarate + L-Tyrosine and L-Glutamate + 3-(4-Hydroxyphenyl)pyruvate. L-Tyrosine + 2-Oxoglutarate <=> 3-(4-Hydroxyphenyl)pyruvate + L-Glutamate (R00734, EC 2.6.1.1). Catalysed by aspartate aminotransferase: BAbS19_I14120.
- 2-Oxoglutarate => Succinyl-CoA. 2-Oxoglutarate + CoA + NAD+ <=> Succinyl-CoA + CO2 + NADH + H+ (R08549, EC 1.2.1.105). Catalysed by 2-oxoglutarate dehydrogenase E1 component: BAbS19_I18040; dihydrolipoyl dehydrogenase: BAbS19_I10670, BAbS19_I17990, BAbS19_II06640; 2-oxoglutarate dehydrogenase E2 component (dihydrolipoamide succinyltransferase): BAbS19_I18030.
- 2-Oxoadipate => Glutaryl-CoA. 2-Oxoadipate + CoA + NAD+ <=> Glutaryl-CoA + CO2 + NADH + H+ (R01933, EC 1.2.1.-). Catalysed by dihydrolipoyl dehydrogenase: BAbS19_I10670, BAbS19_I17990, BAbS19_II06640; 2-oxoglutarate dehydrogenase E2 component (dihydrolipoamide succinyltransferase): BAbS19_I18030.
- Pyruvate => Acetyl-CoA. Pyruvate + CoA + NAD+ <=> Acetyl-CoA + CO2 + NADH + H+ (R00209, EC 1.2.1.104). Catalysed by pyruvate dehydrogenase E1 component subunit alpha: BAbS19_I10700; pyruvate dehydrogenase E1 component subunit beta: BAbS19_I10690; dihydrolipoyl dehydrogenase: BAbS19_I10670, BAbS19_I17990, BAbS19_II06640; pyruvate dehydrogenase E2 component (dihydrolipoyllysine-residue acetyltransferase): BAbS19_I10680, BAbS19_II00310.
- 3-Methyl-2-oxobutanoic acid => 2-Methylpropanoyl-CoA. 3-Methyl-2-oxobutanoic acid + CoA + NAD+ <=> 2-Methylpropanoyl-CoA + CO2 + NADH + H+ (R01210, EC 1.2.1.25). Catalysed by 2-oxoisovalerate dehydrogenase E1 component subunit alpha: BAbS19_II06670; 2-oxoisovalerate dehydrogenase E1 component subunit beta: BAbS19_II06660; dihydrolipoyl dehydrogenase: BAbS19_I10670, BAbS19_I17990, BAbS19_II06640; 2-oxoisovalerate dehydrogenase E2 component (dihydrolipoyl transacylase): BAbS19_II06650; 2-oxoisovalerate dehydrogenase E1 component: BAbS19_II00300, BAbS19_II09710.
- 2-Oxobutanoate <=> (S)-2-Aminobutanoate. (S)-2-Aminobutanoate + 2-Oxoglutarate <=> 2-Oxobutanoate + L-Glutamate (R10991, EC 2.6.1.42). Catalysed by branched-chain amino acid aminotransferase: BAbS19_II05380.
- (S)-3-Methyl-2-oxopentanoic acid => (S)-2-Methylbutanoyl-CoA. (S)-3-Methyl-2-oxopentanoic acid + CoA + NAD+ <=> (S)-2-Methylbutanoyl-CoA + CO2 + NADH + H+ (R03171, EC 1.2.1.25). Catalysed by 2-oxoisovalerate dehydrogenase E1 component subunit alpha: BAbS19_II06670; 2-oxoisovalerate dehydrogenase E1 component subunit beta: BAbS19_II06660; dihydrolipoyl dehydrogenase: BAbS19_I10670, BAbS19_I17990, BAbS19_II06640; 2-oxoisovalerate dehydrogenase E2 component (dihydrolipoyl transacylase): BAbS19_II06650; 2-oxoisovalerate dehydrogenase E1 component: BAbS19_II00300, BAbS19_II09710.
- Oxaloacetate <=> L-Aspartate. L-Aspartate + 2-Oxoglutarate <=> Oxaloacetate + L-Glutamate (R00355, EC 2.6.1.1). Catalysed by aspartate aminotransferase: BAbS19_I14120.
- alpha-Isopropylmalate => (2R,3S)-3-Isopropylmalate. (2R,3S)-3-Isopropylmalate <=> alpha-Isopropylmalate (R10170, EC 4.2.1.33). Catalysed by 3-isopropylmalate/(R)-2-methylmalate dehydratase large subunit: BAbS19_I17870; 3-isopropylmalate/(R)-2-methylmalate dehydratase small subunit: BAbS19_II03340.
- (2R,3S)-3-Isopropylmalate => 4-Methyl-2-oxopentanoate. (2R,3S)-3-Isopropylmalate + NAD+ <=> 4-Methyl-2-oxopentanoate + CO2 + NADH + H+ (R10052, EC 1.1.1.85). Catalysed by 3-isopropylmalate dehydrogenase: BAbS19_II03270.
- 4-Methyl-2-oxopentanoate <=> L-Leucine. L-Leucine + 2-Oxoglutarate <=> 4-Methyl-2-oxopentanoate + L-Glutamate (R01090, EC 2.6.1.42). Catalysed by branched-chain amino acid aminotransferase: BAbS19_II05380.
- 4-Methyl-2-oxopentanoate => 3-Methylbutanoyl-CoA. 4-Methyl-2-oxopentanoate + CoA + NAD+ <=> 3-Methylbutanoyl-CoA + CO2 + NADH + H+ (R01651, EC 1.2.1.25). Catalysed by 2-oxoisovalerate dehydrogenase E1 component subunit alpha: BAbS19_II06670; 2-oxoisovalerate dehydrogenase E1 component subunit beta: BAbS19_II06660; dihydrolipoyl dehydrogenase: BAbS19_I10670, BAbS19_I17990, BAbS19_II06640; 2-oxoisovalerate dehydrogenase E2 component (dihydrolipoyl transacylase): BAbS19_II06650; 2-oxoisovalerate dehydrogenase E1 component: BAbS19_II00300, BAbS19_II09710.
- 2-(2'-Methylthio)ethylmalic acid <=> 3-(2'-Methylthio)ethylmalic acid (R08620, EC 4.2.1.170). Catalysed by 3-isopropylmalate/(R)-2-methylmalate dehydratase large subunit: BAbS19_I17870.
- Links 2-Oxo-5-methylthiopentanoic acid and Homomethionine. 2-Oxo-5-methylthiopentanoic acid + L-Amino acid <=> Homomethionine + 2-Oxo acid (R08622, EC 2.6.1.-). Catalysed by branched-chain amino acid aminotransferase: BAbS19_II05380.
- 2-(3'-Methylthio)propylmalic acid <=> 3-(3'-Methylthio)propylmalic acid (R08624, EC 4.2.1.170). Catalysed by 3-isopropylmalate/(R)-2-methylmalate dehydratase large subunit: BAbS19_I17870.
- Links 2-Oxo-6-methylthiohexanoic acid and Dihomomethionine. 2-Oxo-6-methylthiohexanoic acid + L-Amino acid <=> Dihomomethionine + 2-Oxo acid (R08626, EC 2.6.1.-). Catalysed by branched-chain amino acid aminotransferase: BAbS19_II05380.
- 2-(4'-Methylthio)butylmalic acid <=> 3-(4'-Methylthio)butylmalic acid (R08628, EC 4.2.1.170). Catalysed by 3-isopropylmalate/(R)-2-methylmalate dehydratase large subunit: BAbS19_I17870.
- 2-(5'-Methylthio)pentylmalic acid <=> 3-(5'-Methylthio)pentylmalic acid (R08634, EC 4.2.1.170). Catalysed by 3-isopropylmalate/(R)-2-methylmalate dehydratase large subunit: BAbS19_I17870.
- 2-(6'-Methylthio)hexylmalic acid <=> 3-(6'-Methylthio)hexylmalic acid (R08641, EC 4.2.1.170). Catalysed by 3-isopropylmalate/(R)-2-methylmalate dehydratase large subunit: BAbS19_I17870.
- 2-(7'-Methylthio)heptylmalic acid <=> 3-(7'-Methylthio)heptylmalic acid (R08645, EC 4.2.1.170). Catalysed by 3-isopropylmalate/(R)-2-methylmalate dehydratase large subunit: BAbS19_I17870.

Modules complete in this genome
- Valine/isoleucine biosynthesis, pyruvate => valine / 2-oxobutanoate => isoleucine (M00019)
- Ornithine biosynthesis, glutamate => ornithine (M00028)
- Citrate cycle, first carbon oxidation, oxaloacetate => 2-oxoglutarate (M00010)
- Citrate cycle, second carbon oxidation, 2-oxoglutarate => oxaloacetate (M00011)
- Leucine biosynthesis, 2-oxoisovalerate => 2-oxoisocaproate (M00432)
- Pyruvate oxidation, pyruvate => acetyl-CoA (M00307)
